Alternate Carbon Metabolism in an organism or community that the file does not name
Subsystem of P3_A10 (Mvgnu/glyclact), a genome-scale metabolic model of an organism or community that the file does not name. It holds 135 reactions and 137 genes.
The model file names no subsystems; reactions are grouped by the subsystem or pathway that their identifiers have in BiGG, VMH, KEGG or MetaCyc, so a group may be only a fragment of its pathway.

- 3-Hydroxypropanal + H+ + NADPH <-> 1,3-Propanediol + NADP+ in the cytosol. 1,3-propanediol dehydrogenase, encoded by HBJIPAMK_00774.
- 2-Inosose -> D-2,3-Diketo 4-deoxy-epi-inositol + H2O in the cytosol. 2-Inosose dehydratase (EC 4.2.1.44), encoded by HBJIPAMK_04412.
- 3-hydroxycinnamic acid + H+ + NADH + O2 -> 2,3-dihydroxicinnamic acid + H2O + NAD+ in the cytosol. 3-hydroxycinnamate hydroxylase (EC 1.14.13.127), encoded by HBJIPAMK_03245.
- 2,3-dihydroxicinnamic acid + O2 -> H+ + 2-hydroxy-6-ketononatrienedioate in the cytosol. 2,3-dihydroxycinnamate 1,2-dioxygenase (EC 1.13.11.16), no gene assigned.
- H2O + 2-hydroxy-6-ketononatrienedioate -> Fumarate + H+ + 2-Oxopent-4-enoate in the cytosol. 2-hydroxy-6-ketononotrienedioate hydrolase (EC 3.7.1.14), encoded by HBJIPAMK_02085.
- H2O + 2-Oxopent-4-enoate -> 4-Hydroxy-2-oxopentanoate in the cytosol. 2-oxopent-4-enoate hydratase (EC 4.2.1.80), no gene assigned.
- 4-Hydroxy-2-oxopentanoate -> Acetaldehyde + Pyruvate in the cytosol. 4-hydroxy-2-oxopentanoate aldolase (EC 4.1.2.n4, 4.1.3.39), encoded by HBJIPAMK_05889.
- Acetaldehyde + H2O + NAD+ -> Acetate + 2 H+ + NADH in the cytosol. Aldehyde dehydrogenase (acetaldehyde, NAD) (EC 1.2.1.3, 1.2.1.5), encoded by HBJIPAMK_05467 or HBJIPAMK_06185.
- Acetaldehyde + H2O + NADP+ -> Acetate + 2 H+ + NADPH in the cytosol. Aldehyde dehydrogenase (acetaldehyde, NADP) (EC 1.2.1.-, 1.2.1.4, 1.2.1.5), encoded by HBJIPAMK_00774 or HBJIPAMK_04184.
- Methylisocitrate <-> Pyruvate + Succinate in the cytosol. Methylisocitrate lyase (EC 4.1.3.30), encoded by HBJIPAMK_01148.
- 3-(3-hydroxy-phenyl)propionate + H+ + NADH + O2 -> 3-(2,3-Dihydroxyphenyl)propanoate + H2O + NAD+ in the cytosol. 3-(3-hydroxy-phenyl)propionate hydroxylase (EC 1.14.13.127), encoded by HBJIPAMK_03245.
- 3-(2,3-Dihydroxyphenyl)propanoate + O2 -> H+ + 2-Hydroxy-6-oxonona-2,4-diene-1,9-dioate in the cytosol. 2,3-dihydroxypheylpropionate 1,2-dioxygenase (EC 1.13.11.16), no gene assigned.
- H2O + 2-Hydroxy-6-oxonona-2,4-diene-1,9-dioate -> H+ + 2-Oxopent-4-enoate + Succinate in the cytosol. 2-hydroxy-6-ketonona-2,4-dienedioic acid hydrolase (EC 3.7.1.14), encoded by HBJIPAMK_02085.
- 1,4-alpha-D-glucan -> Maltohexaose in the cytosol. Alpha-amylase, encoded by HBJIPAMK_03553.
- H2O + Maltohexaose -> D-Glucose + Maltopentaose in the cytosol. Maltodextrin glucosidase (maltohexaose) (EC 3.2.1.20), encoded by HBJIPAMK_05262.
- D-Glucose <-> D-Fructose in the cytosol. Xylose isomerase (EC 5.3.1.5), encoded by HBJIPAMK_02253.
- ATP + D-Fructose -> ADP + D-Fructose 6-phosphate + H+ in the cytosol. Hexokinase (D-fructose:ATP) (EC 2.7.1.1, 2.7.1.4), encoded by HBJIPAMK_00715 or HBJIPAMK_01272.
- D-Fructose 6-phosphate + H2O -> D-Fructose + Phosphate in the cytosol. D-fructose 6-phosphate phosphatase, encoded by HBJIPAMK_00667 or HBJIPAMK_00782 or HBJIPAMK_02530 or HBJIPAMK_04305.
- D-Mannitol 1-phosphate + NAD+ <-> D-Fructose 6-phosphate + H+ + NADH in the cytosol. Mannitol-1-phosphate 5-dehydrogenase (EC 1.1.1.17), encoded by HBJIPAMK_03371 or HBJIPAMK_05152.
- D-Mannose 6-phosphate <-> D-Fructose 6-phosphate in the cytosol. Mannose-6-phosphate isomerase (EC 5.3.1.8), encoded by HBJIPAMK_00042 or HBJIPAMK_00831 or HBJIPAMK_05460.
- NAD+ + D-Sorbitol 6-phosphate <-> D-Fructose 6-phosphate + H+ + NADH in the cytosol. Sorbitol-6-phosphate dehydrogenase (EC 1.1.1.140), encoded by HBJIPAMK_04935.
- H2O + Maltopentaose -> D-Glucose + Maltotetraose in the cytosol. Maltodextrin glucosidase (maltopentaose) (EC 3.2.1.20, 3.2.1.74), encoded by HBJIPAMK_05262.
- H2O + Maltotetraose -> D-Glucose + Maltotriose in the cytosol. Maltodextrin glucosidase (maltotetraose), encoded by HBJIPAMK_05262.
- H2O + Maltotriose -> D-Glucose + Maltose in the cytosol. Maltodextrin glucosidase (maltotriose) (EC 3.2.1.20), encoded by HBJIPAMK_05262.
- Arbutin 6-phosphate + H2O -> D-Glucose 6-phosphate + Hydroquinone in the cytosol. Arbutin 6-phosphate glucohydrolase (EC 3.2.1.86), encoded by HBJIPAMK_00659 or HBJIPAMK_00984 or HBJIPAMK_01213 or (HBJIPAMK_00310 and HBJIPAMK_00984).
- D-Glucose 1-phosphate <-> D-Glucose 6-phosphate in the cytosol. Phosphoglucomutase (EC 5.4.2.2, 5.4.2.5, 5.4.2.8), encoded by HBJIPAMK_00533 or HBJIPAMK_00667.
- N-acetylmuramate 6-phosphate + H2O -> N-Acetyl-D-glucosamine 6-phosphate + D-Lactate in the cytosol. N-acetylmuramate 6-phosphate hydrolase (EC 4.2.1.126), encoded by HBJIPAMK_01077.
- N-Acetyl-D-glucosamine 6-phosphate + H2O -> Acetate + D-Glucosamine 6-phosphate in the cytosol. N-acetylglucosamine-6-phosphate deacetylase (EC 3.5.1.25), encoded by HBJIPAMK_00404 or HBJIPAMK_02232 or HBJIPAMK_04956.
- D-Glucosamine 6-phosphate + H2O -> D-Fructose 6-phosphate + Ammonium in the cytosol. Glucosamine-6-phosphate deaminase (EC 3.5.99.6), encoded by HBJIPAMK_02233.
- N-Acetyl-D-mannosamine 6-phosphate <-> N-Acetyl-D-glucosamine 6-phosphate in the cytosol. N-acetylmannosamine 6-phosphate epimerase (EC 5.1.3.9), encoded by HBJIPAMK_01330 or HBJIPAMK_03774.
- Adenosine + H2O -> Adenine + D-Ribose in the cytosol. Adenosine hydrolase (EC 3.2.2.1, 3.2.2.7, 3.2.2.8), encoded by HBJIPAMK_03541 or HBJIPAMK_05587.
- ATP + D-Ribose -> ADP + H+ + Alpha-D-Ribose 5-phosphate in the cytosol. Ribokinase (EC 2.7.1.15), encoded by HBJIPAMK_00083 or HBJIPAMK_03527.
- Alpha-D-Ribose 1-phosphate <-> Alpha-D-Ribose 5-phosphate in the cytosol. Phosphopentomutase (EC 5.4.2.2, 5.4.2.7), encoded by HBJIPAMK_00111.
- H2O + Alpha-D-Ribose 5-phosphate -> Phosphate + D-Ribose in the cytosol. Ribose 5-phosphate phosphatase, encoded by HBJIPAMK_00667 or HBJIPAMK_00782 or HBJIPAMK_02530 or HBJIPAMK_04305.
- H2O + NADP+ + Propanal -> 2 H+ + NADPH + Propionate (n-C3:0) in the cytosol. Aldehyde dehydrogenase (propanal, NADP), encoded by HBJIPAMK_00774.
- ADP + Propanoyl phosphate <-> ATP + Propionate (n-C3:0) in the cytosol. Propionate kinase (EC 2.7.2.15), encoded by HBJIPAMK_00423.
- Butanal + H2O + NAD+ -> Butyrate (n-C4:0) + 2 H+ + NADH in the cytosol. Aldehyde dehydrogenase (butanal, NAD), encoded by HBJIPAMK_05467.
- Acetyl-CoA + Butyrate (n-C4:0) -> Acetate + Butanoyl-CoA in the cytosol. Acetyl-CoA:butyrate-CoA transferase (EC 2.8.3.8), no gene assigned.
- Allantoate + 2 H2O + 2 H+ -> CO2 + 2 Ammonium + (-)-Ureidoglycolate in the cytosol. Allantoate amidohydrolase (EC 3.5.3.9), encoded by HBJIPAMK_02879 or HBJIPAMK_05233.
- D-Altronate -> 2-Dehydro-3-deoxy-D-gluconate + H2O in the cytosol. Altronate hydrolase (EC 4.2.1.7), encoded by HBJIPAMK_05316.
- 2-Dehydro-3-deoxy-D-gluconate + ATP -> 2-Dehydro-3-deoxy-D-gluconate 6-phosphate + ADP + H+ in the cytosol. 2-dehydro-3-deoxygluconokinase (EC 2.7.1.178, 2.7.1.45), encoded by HBJIPAMK_00275 or HBJIPAMK_00785.
- D Arabinose <-> D-Ribulose in the cytosol. L-fucose isomerase (EC 5.3.1.3), encoded by HBJIPAMK_05910.
- L-Arabinose <-> L-Ribulose in the cytosol. L-arabinose isomerase (EC 5.3.1.4, 5.3.1.5), encoded by HBJIPAMK_02642.
- ATP + L-Ribulose -> ADP + H+ + L-Ribulose 5-phosphate in the cytosol. L-ribulokinase (L-ribulose) (EC 2.7.1.16), encoded by HBJIPAMK_02640.
- L-Ribulose 5-phosphate <-> D-Xylulose 5-phosphate in the cytosol. L-ribulose-phosphate 4-epimerase (EC 5.1.3.4), encoded by HBJIPAMK_02641.
- L-ascorbate-6-phosphate + H2O -> 3-keto-L-gulonate-6-phosphate + H+ in the cytosol. L-ascorbate 6-phosphate lactonase (EC 3.1.1.-), encoded by HBJIPAMK_02191.
- 3-keto-L-gulonate-6-phosphate + H+ -> CO2 + L-Xylulose 5-phosphate in the cytosol. 3-keto-L-gulonate 6-phosphate decarboxylase (EC 4.1.1.85), no gene assigned.
- L-Xylulose 5-phosphate -> L-Ribulose 5-phosphate in the cytosol. L-xylulose 5-phosphate 3-epimerase (EC 5.-.-.-, 5.1.3.22), no gene assigned.
- 6-Phospho-beta-D-glucosyl-(1,4)-D-glucose + H2O -> D-Glucose 6-phosphate + D-Glucose in the cytosol. 6-phospho-beta-glucosidase, encoded by HBJIPAMK_00659 or HBJIPAMK_00984 or HBJIPAMK_01213.
- Cyclic diguanosine monophosphate + H2O -> 5-Phosphoguanylyl(3->5)guanosine + H+ in the cytosol. 3,5-cyclic-nucleotide phosphodiesterase, encoded by HBJIPAMK_01454 or HBJIPAMK_01904 or HBJIPAMK_03257 or HBJIPAMK_03344 or HBJIPAMK_03918 or HBJIPAMK_03961 or HBJIPAMK_04129 or HBJIPAMK_04720 or HBJIPAMK_04764 or HBJIPAMK_04846 or HBJIPAMK_04965 or HBJIPAMK_05798 or HBJIPAMK_05943.
- Cytidine + H2O -> Cytosine + D-Ribose in the cytosol. Cytidine hydrolase (EC 3.2.2.3, 3.2.2.8), encoded by HBJIPAMK_05587.
- ATP + 2-Deoxy-5-keto-D-gluconic acid -> ADP + 2-Deoxy-5-keto-D-gluconic acid 6-phosphate + H+ in the cytosol. 2-Deoxy-5-Keto-D-gluconate kinase (EC 2.7.1.92), encoded by HBJIPAMK_04408.
- 2-Deoxy-5-keto-D-gluconic acid 6-phosphate -> Dihydroxyacetone phosphate + Malonate semialdehyde in the cytosol. 2-Deoxy-5-keto-D-gluconate 6-phosphate aldolase (EC 4.1.2.29), no gene assigned.
- Dihydroxyacetone phosphate + H2O -> Dihydroxyacetone + Phosphate in the cytosol. Alkaline phosphatase (EC 3.1.3.1, 3.1.3.2), encoded by HBJIPAMK_00667 or HBJIPAMK_01265 or HBJIPAMK_02961 or HBJIPAMK_04206.
- Dihydroxyacetone + Phosphoenolpyruvate -> Dihydroxyacetone phosphate + Pyruvate in the cytosol. Dihydroxyacetone phosphotransferase (EC 2.7.1.121), encoded by HBJIPAMK_01854 or HBJIPAMK_06000 or (HBJIPAMK_01854 and HBJIPAMK_02556).
- L-Fuculose 1-phosphate <-> Dihydroxyacetone phosphate + L-Lactaldehyde in the cytosol. L-fuculose 1-phosphate aldolase (EC 4.1.2.17), encoded by HBJIPAMK_05912.
- Glycerol 3-phosphate + NADP+ <-> Dihydroxyacetone phosphate + H+ + NADPH in the cytosol. Glycerol-3-phosphate dehydrogenase (NADP) (EC 1.1.1.94), encoded by HBJIPAMK_03488.
- L-Rhamnulose 1-phosphate <-> Dihydroxyacetone phosphate + L-Lactaldehyde in the cytosol. Rhamnulose-1-phosphate aldolase (EC 4.1.2.19), encoded by HBJIPAMK_01678.
- D-Tagatose 1,6-biphosphate <-> Dihydroxyacetone phosphate + Glyceraldehyde 3-phosphate in the cytosol. Tagatose-bisphosphate aldolase (EC 4.1.2.40), encoded by HBJIPAMK_06031.
- Glyceraldehyde 3-phosphate + H2O -> D-Glyceraldehyde + Phosphate in the cytosol. Glyceraldehyde-3-phosphate phosphatase, encoded by HBJIPAMK_00667.
- D-Glyceraldehyde + H+ + NADH <-> Glycerol + NAD+ in the cytosol. Alcohol dehydrogenase (glycerol) (EC 1.1.1.21, 1.1.1.72), encoded by HBJIPAMK_02672 or HBJIPAMK_02758 or HBJIPAMK_05933.
- Glycerol + NAD+ -> Dihydroxyacetone + H+ + NADH in the cytosol. Glycerol dehydrogenase (EC 1.1.1.6), encoded by HBJIPAMK_01855 or HBJIPAMK_03202.
- ATP + Glycerol -> ADP + Glycerol 3-phosphate + H+ in the cytosol. Glycerol kinase (EC 2.7.1.30), encoded by HBJIPAMK_04107.
- Glycerol 3-phosphate + H2O -> Glycerol + Phosphate in the cytosol. Glycerol-3-phosphatase (EC 3.1.3.2, 3.1.3.21), encoded by HBJIPAMK_04305.
- H2O + L-Lactaldehyde + NAD+ -> 2 H+ + L-Lactate + NADH in the cytosol. Lactaldehyde dehydrogenase (EC 1.2.1.22), encoded by HBJIPAMK_05467 or HBJIPAMK_06185.
- H+ + L-Lactaldehyde + NADH <-> (S)-Propane-1,2-diol + NAD+ in the cytosol. Lacaldehyde reductase (S-propane-1,2-diol forming) (EC 1.1.1.77), encoded by HBJIPAMK_06185.
- Diacetylchitobiose-6-phosphate + H2O -> N-Acetyl-D-glucosamine 6-phosphate + N-Acetyl-D-glucosamine in the cytosol. Diacetylchitobiose-6-phosphate hydrolase, no gene assigned.
- 2,5-diketo-D-gluconate + H+ + NADPH -> 2-Dehydro-L-gulonate + NADP+ in the cytosol. 2,5-diketo-D-gluconate reductase, encoded by HBJIPAMK_02382.
- 2-Dehydro-L-gulonate + H+ + NADH -> L-Idonate + NAD+ in the cytosol. 2-dehydro-L-gulonate reductase (NADH), no gene assigned.
- 5-Dehydro-D-gluconate + H+ + NADH <-> L-Idonate + NAD+ in the cytosol. L-idonate 5-dehydrogenase (EC 1.1.1.264, 1.1.1.366), no gene assigned.
- ATP + Deoxyribose -> 2-Deoxy-D-ribose 5-phosphate + ADP + H+ in the cytosol. Deoxyribokinase (EC 2.7.1.15), encoded by HBJIPAMK_00083 or HBJIPAMK_03527.
- 2-Deoxy-D-ribose 5-phosphate -> Acetaldehyde + Glyceraldehyde 3-phosphate in the cytosol. Deoxyribose-phosphate aldolase (EC 4.1.2.4), encoded by HBJIPAMK_00109.
- 2-Deoxy-D-ribose 1-phosphate <-> 2-Deoxy-D-ribose 5-phosphate in the cytosol. Phosphopentomutase 2 (deoxyribose) (EC 5.4.2.7), encoded by HBJIPAMK_00111.
- D-Fructose 1-phosphate + H2O -> D-Fructose + Phosphate in the cytosol. D-fructose 1-phosphate phosphatase, encoded by HBJIPAMK_00667 or HBJIPAMK_00782 or HBJIPAMK_02530 or HBJIPAMK_04305.
- L-Fucose <-> L-fuculose in the cytosol. L-fucose isomerase (EC 5.3.1.3), encoded by HBJIPAMK_05910.
- H2O + Sucrose 6-phosphate -> D-Fructose + D-Glucose 6-phosphate in the cytosol. Beta-fructofuranosidase (EC 3.2.1.26), encoded by HBJIPAMK_01007 or HBJIPAMK_04891.
- ATP + D-Fructose 1-phosphate -> ADP + D-Fructose 1,6-bisphosphate + H+ in the cytosol. Fructose-1-phosphate kinase (EC 2.7.1.56), encoded by HBJIPAMK_01345 or HBJIPAMK_06032.
- Glycerol 2-phosphate + H2O -> Glycerol + Phosphate in the cytosol. Glycerol-2-phosphate phosphatase (EC 3.1.3.19), encoded by HBJIPAMK_04274.
- Glycerol 2-phosphate + H2O -> Glycerol + Phosphate in the periplasm. Glycerol 2-phosphate phosphatase (periplasmic) (EC 3.1.3.19), encoded by HBJIPAMK_02961.
- L-Galactonate + NAD+ -> H+ + NADH + D-Tagaturonate in the cytosol. L-galactonate oxidoreductase (EC 1.1.1.), encoded by HBJIPAMK_01281.
- D-Galacturonate <-> D-Tagaturonate in the cytosol. Glucuronate isomerase (D-galacturonate) (EC 5.3.1.12), encoded by HBJIPAMK_03550.
- D-Altronate + NAD+ <-> H+ + NADH + D-Tagaturonate in the cytosol. Tagaturonate reductase (EC 1.1.1.58), encoded by HBJIPAMK_05317.
- H2O + Melibiose -> D-Galactose + D-Glucose in the cytosol. A-galactosidase (melibiose) (EC 3.2.1.22), encoded by HBJIPAMK_00714 or HBJIPAMK_02003 or HBJIPAMK_05578.
- ATP + D-Galactose <-> ADP + Alpha-D-Galactose 1-phosphate + H+ in the cytosol. Galactokinase (EC 2.7.1.6), encoded by HBJIPAMK_00778.
- Alpha-D-Galactose 1-phosphate + UDPglucose <-> D-Glucose 1-phosphate + UDPgalactose in the cytosol. UDPglucose--hexose-1-phosphate uridylyltransferase (EC 2.7.7.12), no gene assigned.
- UDPglucose <-> UDPgalactose in the cytosol. UDPglucose 4-epimerase (EC 5.1.3.2), encoded by HBJIPAMK_00777 or HBJIPAMK_02175 or HBJIPAMK_02665 or HBJIPAMK_05381.
- Galactitol 1-phosphate + NAD+ <-> H+ + NADH + D-Tagatose 6-phosphate in the cytosol. Galactitol-1-phosphate dehydrogenase (EC 1.1.1.251), encoded by HBJIPAMK_00668 or HBJIPAMK_02873.
- ATP + D-Tagatose 6-phosphate -> ADP + H+ + D-Tagatose 1,6-biphosphate in the cytosol. Phosphofructokinase (EC 2.7.1.11, 2.7.1.144, 2.7.1.56), encoded by HBJIPAMK_01531 or HBJIPAMK_06032.
- 6-Phospho-D-gluconate + H2O -> D-Gluconate + Phosphate in the cytosol. Phosphogluconate phosphatase, encoded by HBJIPAMK_00667.
- D-Gluconate + NAD+ <-> 5-Dehydro-D-gluconate + H+ + NADH in the cytosol. 5-keto-D-gluconate 5-reductase, encoded by HBJIPAMK_02242.
- 5-Dehydro-D-gluconate + H+ + NADPH -> D-Gluconate + NADP+ in the cytosol. 5-dehydro-D-gluconate reductase (EC 1.1.1.69), encoded by HBJIPAMK_00540.
- (3S)-3-Hydroxyadipyl-CoA + NAD+ <-> H+ + NADH + 3-Oxoadipyl-CoA in the cytosol. 3-hydroxyadipyl-CoA dehydrogenase (NAD+) (EC 1.1.1.157, 1.1.1.35), no gene assigned.
- H+ + Hydroxypyruvate + NADH -> (R)-Glycerate + NAD+ in the cytosol. Hydroxypyruvate reductase (NADH) (EC 1.1.1.26, 1.1.1.29, 1.1.1.81), encoded by HBJIPAMK_03506.
- H+ + Hydroxypyruvate + NADPH -> (R)-Glycerate + NADP+ in the cytosol. Hydroxypyruvate reductase (NADPH) (EC 1.1.1.79, 1.1.1.81), encoded by HBJIPAMK_03506.
- 2-Inosose + H+ + NADPH -> Myo-Inositol + NADP+ in the cytosol. Ketoinositol reductase, encoded by HBJIPAMK_03740 or HBJIPAMK_04409.
- Myo-Inositol + O2 <-> D-Glucuronate + H2O + H+ in the cytosol. Myo-Inositol:oxygen oxidoreductase (EC 1.13.99.1), no gene assigned.
- D-Glucuronate <-> D-Fructuronate in the cytosol. Glucuronate isomerase (D-glucuronate) (EC 5.3.1.12), encoded by HBJIPAMK_03550.
- D-Mannonate + NAD+ <-> D-Fructuronate + H+ + NADH in the cytosol. Mannonate oxidoreductase (EC 1.1.1.57), no gene assigned.
- H2O + Lactose -> D-Galactose + D-Glucose in the cytosol. B-galactosidase (EC 3.2.1.108, 3.2.1.23), encoded by HBJIPAMK_00173 or HBJIPAMK_00931 or HBJIPAMK_01463 or HBJIPAMK_01555 or HBJIPAMK_04119.
- H2O + Lactose -> D-Galactose + D-Glucose in the periplasm. B-galactosidase (EC 3.2.1.108, 3.2.1.23), encoded by HBJIPAMK_05390.
- H2O + 2(alpha-D-Mannosyl-6-phosphate)-D-glycerate -> (R)-Glycerate + D-Mannose 6-phosphate in the cytosol. 2-O-alpha-mannosyl-6-phosphate-D-glycerate hydrolase (EC 3.2.1.170), encoded by HBJIPAMK_03887.
- H2O + D-Mannose 6-phosphate -> D-Mannose + Phosphate in the cytosol. Mannose 6-phosphate phosphatase, encoded by HBJIPAMK_00667 or HBJIPAMK_02530 or HBJIPAMK_04305.
- D-Mannose 1-phosphate <-> D-Mannose 6-phosphate in the cytosol. Phosphomannomutase (EC 5.4.2.8), encoded by HBJIPAMK_05643.
- FAD + Isovaleryl-CoA <-> 3-Methylbut-2-enoyl-CoA + FADH2 in the cytosol. 3-Methylbutanoyl-CoA:(acceptor) 2,3-oxidoreductase (EC 1.3.8.4, 1.3.8.7, 1.3.99.10), no gene assigned.
- Cis-2-Methylaconitate + H2O <-> Methylisocitrate in the cytosol. 2-methylisocitrate dehydratase (EC 4.2.1.99), encoded by HBJIPAMK_05023.
- H2O + Maltoheptaose -> D-Glucose + Maltohexaose in the cytosol. Maltodextrin glucosidase (maltoheptaose) (EC 3.2.1.20), encoded by HBJIPAMK_05262.
- D-Mannonate -> 2-Dehydro-3-deoxy-D-gluconate + H2O in the cytosol. D-mannonate hydrolyase (EC 4.2.1.8), encoded by HBJIPAMK_00126.
- 2-Oxobutanoate + CoA -> Formate + Propanoyl-CoA in the cytosol. 2-Oxobutanoate formate lyase (EC 2.3.1.54), encoded by HBJIPAMK_02759 or HBJIPAMK_02760.
- NADP+ + Propanoyl-CoA <-> H+ + NADPH + Propenoyl-CoA in the cytosol. Propanoyl-CoA:NADP+ 2-oxidoreductase (EC 1.3.1.-, 1.3.1.84), encoded by HBJIPAMK_02672.
- Phosphate + Propanoyl-CoA -> CoA + Propanoyl phosphate in the cytosol. Phosphate acetyltransferase (EC 2.3.1.222, 2.3.1.8), encoded by HBJIPAMK_02680.
- ATP + CoA + Phenylacetic acid -> AMP + Phenylacetyl-CoA + Diphosphate in the cytosol. Phenylacetate-CoA ligase (EC 6.2.1.30), encoded by HBJIPAMK_00855.
- 2-Phosphoglycolate + H2O -> Glycolate + Phosphate in the cytosol. Phosphoglycolate phosphatase (EC 3.1.3.18), encoded by HBJIPAMK_00782 or HBJIPAMK_01166 or HBJIPAMK_01970 or HBJIPAMK_02804 or HBJIPAMK_02987 or HBJIPAMK_04677.
- Glycolate + Ubiquinone-8 -> Glyoxylate + Ubiquinol-8 in the cytosol. Glycolate oxidase, encoded by HBJIPAMK_04885.
- Glycolate + Menaquinone 8 -> Glyoxylate + Menaquinol 8 in the cytosol. Glycolate oxidase, encoded by HBJIPAMK_04885.
- 2-Demethylmenaquinone 8 + Glycolate -> 2-Demethylmenaquinol 8 + Glyoxylate in the cytosol. Glycolate oxidase, encoded by HBJIPAMK_04885.
- ATP + Alpha-D-Ribose 1-phosphate -> ADP + H+ + D-Ribose 1,5-bisphosphate in the cytosol. Ribose 1-phosphokinase, no gene assigned.
- ATP + D-Ribose 1,5-bisphosphate -> ADP + 5-Phospho-alpha-D-ribose 1-diphosphate in the cytosol. Ribose-1,5-bisphosphokinase (EC 2.7.4.23), no gene assigned.
- H2O + Alpha-D-Ribose 5-phosphate -> Phosphate + D-Ribose in the periplasm. Ribose 5-phosphate phosphatase, encoded by HBJIPAMK_02961.
- L-Rhamnose <-> L-Rhamnulose in the cytosol. L-rhamnose isomerase (EC 5.3.1.14), encoded by HBJIPAMK_04936.
- ATP + L-Rhamnulose -> ADP + H+ + L-Rhamnulose 1-phosphate in the cytosol. Rhamnulokinase (EC 2.7.1.5), encoded by HBJIPAMK_05759.
- H2O + D-Ribulose 5-phosphate -> Phosphate + D-Ribulose in the cytosol. Ribulose-5-Phosphate Phosphatase, encoded by HBJIPAMK_00782.
- H2O + Sucrose -> D-Fructose + D-Glucose in the cytosol. Sucrose hydrolyzing enzyme (EC 2.4.1.10, 2.4.1.4, 2.4.1.9, 3.2.1.10, 3.2.1.20, 3.2.1.26, 3.2.1.48), encoded by HBJIPAMK_01007 or HBJIPAMK_04891 or HBJIPAMK_05262 or HBJIPAMK_05703.
- H2O + Alpha,alpha'-Trehalose 6-phosphate -> D-Glucose 6-phosphate + D-Glucose in the cytosol. Trehalose-6-phosphate hydrolase (EC 3.2.1.122, 3.2.1.93), encoded by HBJIPAMK_02190 or HBJIPAMK_02193 or HBJIPAMK_05262 or HBJIPAMK_06102.
- Phosphate + Trehalose -> D-Glucose 1-phosphate + D-Glucose in the cytosol. TREP, no gene assigned.
- H2O + UDP-N-acetyl-D-galactosamine -> N-Acetyl-D-galactosamine 1-phosphate + 2 H+ + UMP in the periplasm. UDP-N-acetyl-D-galactosamine pyrophosphohydrolase (periplasm) (EC 3.6.1.45), encoded by HBJIPAMK_01133.
- H2O + UDP-N-acetyl-D-glucosamine -> N-Acetyl-D-glucosamine 1-phosphate + 2 H+ + UMP in the periplasm. UDP-N-acetyl-D-glucosamine pyrophosphohydrolase (periplasm) (EC 3.6.1.45), encoded by HBJIPAMK_01133.
- N-Acetyl-D-glucosamine 1-phosphate + H2O -> N-Acetyl-D-glucosamine + Phosphate in the periplasm. N-acetyl-D-glucosamine 1-phosphatase (periplasm) (EC 3.1.3.10), no gene assigned.
- H2O + UDPgalactose -> Alpha-D-Galactose 1-phosphate + 2 H+ + UMP in the periplasm. UDPgalactose pyrophosphohydrolase (EC 3.6.1.45), encoded by HBJIPAMK_01133.
- H2O + UDPglucose -> D-Glucose 1-phosphate + 2 H+ + UMP in the periplasm. UDPglucose pyrophosphohydrolase (EC 3.6.1.45, 3.6.1.8, 3.6.1.9), encoded by HBJIPAMK_01133.
- H2O + UDP-D-glucuronate -> D-Glucuronate 1-phosphate + 2 H+ + UMP in the periplasm. UDP-D-glucuronate pyrophosphohydrolase (periplasm), encoded by HBJIPAMK_01133.
- D-Glucuronate 1-phosphate + H2O -> D-Glucuronate + Phosphate in the periplasm. Glucuronate 1-phosphate phosphatase (periplasm), no gene assigned.
- H2O + Uridine -> D-Ribose + Uracil in the cytosol. Uridine hydrolase (EC 3.2.2.3), encoded by HBJIPAMK_05587.
- FAD + Pentanoyl-CoA <-> FADH2 + Pent-2-enoyl-CoA in the cytosol. Acyl-CoA dehydrogenase (pentanoyl-CoA), no gene assigned.
- D-Xylose <-> D-Xylulose in the cytosol. Xylose isomerase (EC 5.3.1.5), encoded by HBJIPAMK_02253.
- ATP + D-Xylulose -> ADP + H+ + D-Xylulose 5-phosphate in the cytosol. Xylulokinase (EC 2.7.1.17), encoded by HBJIPAMK_02254 or HBJIPAMK_05767.